P2_A11 (Mvgnu/glyclact): Aromatic Compounds Degradation, B Ketoadipate pathway
Organism: an organism or community that the file does not name
11 reactions and 7 genes.
The model file names no subsystems; reactions are grouped by the subsystem or pathway that their identifiers have in BiGG, VMH, KEGG or MetaCyc, so a group may be only a fragment of its pathway.

- 4-Hydroxybenzoate + H+ + Nicotinamide adenine dinucleotide phosphate - reduced + O2 → 3,4-Dihydroxybenzoate + H2O + Nicotinamide adenine dinucleotide phosphate in the cytosol. 4 hydroxybenzoate NADPHoxygen oxidoreductase  3 hydroxylating (EC 1.14.13.2, 1.14.13.33), encoded by BBACCPMK_00043.
- 3,4-Dihydroxybenzoate + O2 → Cis,cis-Butadiene-1,2,4-tricarboxylate + 2 H+ in the cytosol. Protocatechuate 3 4 dioxygenase (EC 1.13.11.3), no gene assigned.
- Cis,cis-Butadiene-1,2,4-tricarboxylate + H+ → 4-Carboxymuconolactone in the cytosol. 3 carboxy cis cis muconate cycloisomerase (EC 5.5.1.2), no gene assigned.
- Catechol + O2 → Cis,cis-Muconate + 2 H+ in the cytosol. Catechol 1,2-dioxygenase; (EC 1.13.11.1), encoded by BBACCPMK_02647.
- Cis,cis-Muconate + H+ ⇌ Mucolactone in the cytosol. Muconate cycloisomerase (EC 5.5.1.1), encoded by BBACCPMK_02645.
- Mucolactone ⇌ 5-Oxo-4,5-dihydrofuran-2-acetate in the cytosol. Mucolactone isomerase (EC 5.3.3.4), encoded by BBACCPMK_02646.
- 5-Oxo-4,5-dihydrofuran-2-acetate + H2O → 3-Oxoadipate + H+ in the cytosol. 3-oxoadipate enol-lactone hydrolase (EC 3.1.1.24), no gene assigned.
- 3-Oxoadipate + Succinyl-CoA → 3-Oxoadipyl-CoA + Succinate in the cytosol. 3-oxoadipate CoA-transferase (EC 2.8.3.6), no gene assigned.
- 3-Dehydroshikimate → 3,4-Dihydroxybenzoate + H2O in the cytosol. Dehydroshikimate dehydratase (EC 4.2.1.118), encoded by BBACCPMK_00650.
- H2O + Nicotinamide adenine dinucleotide + Vanillin → 2 H+ + Nicotinamide adenine dinucleotide - reduced + Vanillate in the cytosol. VanillinNAD oxidoreductase (EC 1.2.1.67), encoded by BBACCPMK_00967.
- H+ + Nicotinamide adenine dinucleotide - reduced + O2 + Vanillate → 3,4-Dihydroxybenzoate + Formaldehyde + H2O + Nicotinamide adenine dinucleotide in the cytosol. Vanillateoxygen oxidoreductase  demethylating (EC 1.14.13.82), encoded by BBACCPMK_02642.

Genes: BBACCPMK_00043, BBACCPMK_02647, BBACCPMK_00650, BBACCPMK_02645, BBACCPMK_02646, BBACCPMK_00967, BBACCPMK_02642